One subsystem of MJR8396C (wtscott31/megasphaera-mjr8396c-gem), a genome-scale metabolic model of an organism or community that the file does not name: 62 reactions and 5 genes.

1. Butyryl-[acyl-carrier protein]:malonyl-CoA C-acyltransferase(decarboxylating, oxoacyl- and enoyl-reducing), EC 2.3.1.85, 2.3.1.86
   H+ + NADH + But-2-enoyl-[acyl-carrier protein] -> NAD + Butyryl-ACP  (cytosol)
   Genes: KQ958143_1_30 or KQ958145_1_43

2. butyryl-[acyl-carrier protein]:malonyl-[acyl-carrier-protein] C-acyltransferase (decarboxylating), EC 2.3.1.179, 2.3.1.41
   H+ + Butyryl-ACP + Malonyl-acyl-carrierprotein- -> CO2 + 3-Oxohexanoyl-[acp] + ACP  (cytosol)
   Genes: KQ958143_1_30 or KQ958145_1_43 or KQ958155_1_14 or KQ958155_1_19

3. (3R)-3-Hydroxyhexanoyl-[acyl-carrier-protein]:NADP+ oxidoreductase, EC 1.1.1.100
   NADP + D-3-Hydroxyhexanoyl-[acp] <-> H+ + NADPH + 3-Oxohexanoyl-[acp]  (cytosol)
   Genes: KQ958143_1_30 or KQ958145_1_43 or KQ958155_1_17

4. acetyl-CoA:[acyl-carrier-protein] S-acetyltransferase, EC 2.3.1.180
   Acetyl-CoA + ACP <-> CoA + Acetyl-ACP  (cytosol)
   Genes: KQ958143_1_30 or KQ958145_1_43 or KQ958155_1_19

5. Acyl-[acyl-carrier-protein]:malonyl-[acyl-carrier-protein] C-acyltransferase (decarboxylating), EC 2.3.1.179, 2.3.1.41
   H+ + Malonyl-acyl-carrierprotein- + Acetyl-ACP -> CO2 + Acetoacetyl-ACP + ACP  (cytosol)
   Genes: KQ958143_1_30 or KQ958145_1_43 or KQ958155_1_14 or KQ958155_1_19

6. (3R)-3-Hydroxybutanoyl-[acyl-carrier protein]:NADP+ oxidoreductase, EC 1.1.1.100
   NADP + (R)-3-Hydroxybutanoyl-[acyl-carrier protein] <-> H+ + NADPH + Acetoacetyl-ACP  (cytosol)
   Genes: KQ958143_1_30 or KQ958145_1_43 or KQ958155_1_17

7. Dodecanoyl-[acyl-carrier protein]:malonyl-CoA C-acyltransferase(decarboxylating, oxoacyl- and enoyl-reducing), EC 2.3.1.85, 2.3.1.86
   H+ + NADH + (2E)-Dodecenoyl-[acp] -> NAD + Dodecanoyl-ACP  (cytosol)
   Genes: KQ958143_1_30 or KQ958145_1_43

8. dodecanoyl-[acyl-carrier-protein]:malonyl-[acyl-carrier-protein] C-acyltransferase (decarboxylating), EC 2.3.1.179, 2.3.1.41
   H+ + Dodecanoyl-ACP + Malonyl-acyl-carrierprotein- -> CO2 + 3-oxotetradecanoyl-acp + ACP  (cytosol)
   Genes: KQ958143_1_30 or KQ958145_1_43 or KQ958155_1_14 or KQ958155_1_19

9. (3R)-3-Hydroxytetradecanoyl-[acyl-carrier-protein]:NADP+ oxidoreductase, EC 1.1.1.100
   NADP + HMA <-> H+ + NADPH + 3-oxotetradecanoyl-acp  (cytosol)
   Genes: KQ958143_1_30 or KQ958145_1_43 or KQ958155_1_17

10. (3R)-3-Hydroxybutanoyl-[acyl-carrier-protein] hydro-lyase, EC 2.3.1.85, 2.3.1.86
   D-3-Hydroxyhexanoyl-[acp] <-> H2O + (2E)-Hexenoyl-[acp]  (cytosol)
   Genes: KQ958143_1_30 or KQ958145_1_43

11. Hexanoyl-[acyl-carrier protein]:malonyl-CoA C-acyltransferase(decarboxylating, oxoacyl- and enoyl-reducing), EC 2.3.1.85, 2.3.1.86
   H+ + NADH + (2E)-Hexenoyl-[acp] -> NAD + Hexanoyl-ACP  (cytosol)
   Genes: KQ958143_1_30 or KQ958145_1_43

12. hexanoyl-[acyl-carrier protein]:malonyl-[acyl-carrier-protein] C-acyltransferase (decarboxylating), EC 2.3.1.179, 2.3.1.41
   H+ + Hexanoyl-ACP + Malonyl-acyl-carrierprotein- -> CO2 + 3-oxooctanoyl-acp + ACP  (cytosol)
   Genes: KQ958143_1_30 or KQ958145_1_43 or KQ958155_1_14 or KQ958155_1_19

13. (3R)-3-Hydroxyoctanoyl-[acyl-carrier-protein]:NADP+ oxidoreductase, EC 1.1.1.100
   NADP + (R)-3-Hydroxyoctanoyl-[acyl-carrier protein] <-> H+ + NADPH + 3-oxooctanoyl-acp  (cytosol)
   Genes: KQ958143_1_30 or KQ958145_1_43 or KQ958155_1_17

14. (3R)-3-Hydroxypalmitoyl-[acyl-carrier-protein] hydro-lyase, EC 2.3.1.85, 2.3.1.86
   R-3-hydroxypalmitoyl-acyl-carrierprotein- <-> H2O + (2E)-Hexadecenoyl-[acp]  (cytosol)
   Genes: KQ958143_1_30 or KQ958145_1_43

15. Hexadecanoyl-[acyl-carrier protein]:malonyl-CoA C-acyltransferase(decarboxylating, oxoacyl- and enoyl-reducing), EC 2.3.1.85, 2.3.1.86
   H+ + NADH + (2E)-Hexadecenoyl-[acp] -> NAD + hexadecanoyl-acp  (cytosol)
   Genes: KQ958143_1_30 or KQ958145_1_43

16. (3R)-3-Hydroxybutanoyl-[acyl-carrier-protein] hydro-lyase, EC 2.3.1.85, 2.3.1.86
   (R)-3-Hydroxyoctanoyl-[acyl-carrier protein] -> H2O + (2E)-Octenoyl-[acp]  (cytosol)
   Genes: KQ958143_1_30 or KQ958145_1_43

17. Octanoyl-[acyl-carrier protein]:malonyl-CoA C-acyltransferase(decarboxylating, oxoacyl- and enoyl-reducing), EC 2.3.1.85, 2.3.1.86
   H+ + NADH + (2E)-Octenoyl-[acp] -> NAD + Octanoyl-ACP  (cytosol)
   Genes: KQ958143_1_30 or KQ958145_1_43

18. Octanoyl-[acyl-carrier protein]:malonyl-[acyl-carrier-protein] C-acyltransferase (decarboxylating), EC 2.3.1.179, 2.3.1.41
   H+ + Octanoyl-ACP + Malonyl-acyl-carrierprotein- -> CO2 + 3-oxodecanoyl-acp + ACP  (cytosol)
   Genes: KQ958143_1_30 or KQ958145_1_43 or KQ958155_1_14 or KQ958155_1_19

19. (3R)-3-Hydroxydecanoyl-[acyl-carrier-protein]:NADP+ oxidoreductase, EC 1.1.1.100
   H+ + NADPH + 3-oxodecanoyl-acp -> NADP + (R)-3-Hydroxydecanoyl-[acyl-carrier protein]  (cytosol)
   Genes: KQ958143_1_30 or KQ958145_1_43 or KQ958155_1_17

20. (3R)-3-Hydroxybutanoyl-[acyl-carrier-protein] hydro-lyase, EC 2.3.1.85, 2.3.1.86
   (R)-3-Hydroxydecanoyl-[acyl-carrier protein] <-> H2O + (2E)-Decenoyl-[acp]  (cytosol)
   Genes: KQ958143_1_30 or KQ958145_1_43

21. Decanoyl-[acyl-carrier protein]:malonyl-CoA C-acyltransferase(decarboxylating, oxoacyl- and enoyl-reducing), EC 2.3.1.85, 2.3.1.86
   H+ + NADH + (2E)-Decenoyl-[acp] -> NAD + Decanoyl-ACP  (cytosol)
   Genes: KQ958143_1_30 or KQ958145_1_43

22. Decanoyl-[acyl-carrier protein]:malonyl-[acyl-carrier-protein] C-acyltransferase (decarboxylating), EC 2.3.1.179, 2.3.1.41
   H+ + Decanoyl-ACP + Malonyl-acyl-carrierprotein- -> CO2 + 3-oxododecanoyl-acp + ACP  (cytosol)
   Genes: KQ958143_1_30 or KQ958145_1_43 or KQ958155_1_14 or KQ958155_1_19

23. (3R)-3-Hydroxydodecanoyl-[acyl-carrier-protein]:NADP+ oxidoreductase, EC 1.1.1.100
   NADP + D-3-Hydroxydodecanoyl-[acp] <-> H+ + NADPH + 3-oxododecanoyl-acp  (cytosol)
   Genes: KQ958143_1_30 or KQ958145_1_43 or KQ958155_1_17

24. (3R)-3-Hydroxypalmitoyl-[acyl-carrier-protein] hydro-lyase, EC 2.3.1.85, 2.3.1.86
   HMA <-> H2O + (2E)-Tetradecenoyl-[acp]  (cytosol)
   Genes: KQ958143_1_30 or KQ958145_1_43

25. Tetradecanoyl-[acyl-carrier protein]:malonyl-CoA C-acyltransferase(decarboxylating, oxoacyl- and enoyl-reducing), EC 2.3.1.85, 2.3.1.86
   H+ + NADH + (2E)-Tetradecenoyl-[acp] -> NAD + Myristoyl-ACP  (cytosol)
   Genes: KQ958143_1_30 or KQ958145_1_43

26. Tetradecanoyl-[acyl-carrier protein]:malonyl-[acyl-carrier-protein] C-acyltransferase (decarboxylating), EC 2.3.1.179, 2.3.1.41
   H+ + Myristoyl-ACP + Malonyl-acyl-carrierprotein- -> CO2 + 3-oxohexadecanoyl-acp + ACP  (cytosol)
   Genes: KQ958143_1_30 or KQ958145_1_43 or KQ958155_1_14 or KQ958155_1_19

27. (3R)-3-Hydroxypalmitoyl-[acyl-carrier-protein]:NADP+ oxidoreductase, EC 1.1.1.100
   NADP + R-3-hydroxypalmitoyl-acyl-carrierprotein- <-> H+ + NADPH + 3-oxohexadecanoyl-acp  (cytosol)
   Genes: KQ958143_1_30 or KQ958145_1_43 or KQ958155_1_17

28. 4-methyl-3-oxo-hexanoyl-ACP:NADP+ oxidoreductase, EC 1.1.1.100
   H+ + NADPH + 4-methyl-3-oxo-hexanoyl-ACP <-> NADP + 4-methyl-3-hydroxy-hexanoyl-ACP  (cytosol)
   Genes: KQ958155_1_17

29. 6-methyl-3-oxo-octanoyl-ACP:NADP+ oxidoreductase, EC 1.1.1.100
   H+ + NADPH + 6-methyl-3-oxo-octanoyl-ACP <-> NADP + 6-methyl-3-hydroxy-octanoyl-ACP  (cytosol)
   Genes: KQ958155_1_17

30. 8-methyl-3-oxo-decanoyl-ACP:NADP+ oxidoreductase, EC 1.1.1.100
   H+ + NADPH + 8-methyl-3-oxo-decanoyl-ACP <-> NADP + 8-methyl-3-hydroxy-decanoyl-ACP  (cytosol)
   Genes: KQ958155_1_17

31. 10-methyl-3-oxo-dodecanoyl-ACP:NADP+ oxidoreductase, EC 1.1.1.100
   H+ + NADPH + 10-methyl-3-oxo-dodecanoyl-ACP <-> NADP + 10-methyl-3-hydroxy-dodecanoyl-ACP  (cytosol)
   Genes: KQ958155_1_17

32. 12-methyl-3-oxo-tetra-decanoyl-ACP:NADP+ oxidoreductase, EC 1.1.1.100
   H+ + NADPH + 12-methyl-3-oxo-tetra-decanoyl-ACP <-> NADP + 12-methyl-3-hydroxy-tetra-decanoyl-ACP  (cytosol)
   Genes: KQ958155_1_17

33. 14-methyl-3-oxo-hexa-decanoyl-ACP:NADP+ oxidoreductase, EC 1.1.1.100
   H+ + NADPH + 14-methyl-3-oxo-hexa-decanoyl-ACP <-> NADP + 14-methyl-3-hydroxy-hexa-decanoyl-ACP  (cytosol)
   Genes: KQ958155_1_17

34. 5-methyl-3-oxo-hexanoyl-ACP:NADP+ oxidoreductase, EC 1.1.1.100
   H+ + NADPH + 5-methyl-3-oxo-hexanoyl-ACP <-> NADP + 5-methyl-3-hydroxy-hexanoyl-ACP  (cytosol)
   Genes: KQ958155_1_17

35. 7-methyl-3-oxo-octanoyl-ACP:NADP+ oxidoreductase, EC 1.1.1.100
   H+ + NADPH + 7-methyl-3-oxo-octanoyl-ACP <-> NADP + 7-methyl-3-hydroxy-octanoyl-ACP  (cytosol)
   Genes: KQ958155_1_17

36. 9-methyl-3-oxo-decanoyl-ACP:NADP+ oxidoreductase, EC 1.1.1.100
   H+ + NADPH + 9-methyl-3-oxo-decanoyl-ACP <-> NADP + 9-methyl-3-hydroxy-decanoyl-ACP  (cytosol)
   Genes: KQ958155_1_17

37. 11-methyl-3-oxo-dodecanoyl-ACP:NADP+ oxidoreductase, EC 1.1.1.100
   H+ + NADPH + 11-methyl-3-oxo-dodecanoyl-ACP <-> NADP + 11-methyl-3-hydroxy-dodecanoyl-ACP  (cytosol)
   Genes: KQ958155_1_17

38. 13-methyl-3-oxo-tetra-decanoyl-ACP:NADP+ oxidoreductase, EC 1.1.1.100
   H+ + NADPH + 13-methyl-3-oxo-tetra-decanoyl-ACP <-> NADP + 13-methyl-3-hydroxy-tetra-decanoyl-ACP  (cytosol)
   Genes: KQ958155_1_17

39. 15-methyl-3-oxo-hexa-decanoyl-ACP:NADP+ oxidoreductase, EC 1.1.1.100
   H+ + NADPH + 15-methyl-3-oxo-hexa-decanoyl-ACP <-> NADP + 15-methyl-3-hydroxy-hexa-decanoyl-ACP  (cytosol)
   Genes: KQ958155_1_17

40. 4-methyl-3-oxo-pentanoyl-ACP:NADP+ oxidoreductase, EC 1.1.1.100
   H+ + NADPH + 4-methyl-3-oxo-pentanoyl-ACP <-> NADP + 4-methyl-3-hydroxy-pentanoyl-ACP  (cytosol)
   Genes: KQ958155_1_17

41. 6-methyl-3-oxo-heptanoyl-ACP:NADP+ oxidoreductase, EC 1.1.1.100
   H+ + NADPH + 6-methyl-3-oxo-heptanoyl-ACP <-> NADP + 6-methyl-3-hydroxy-heptanoyl-ACP  (cytosol)
   Genes: KQ958155_1_17

42. 8-methyl-3-oxo-nonanoyl-ACP:NADP+ oxidoreductase, EC 1.1.1.100
   H+ + NADPH + 8-methyl-3-oxo-nonanoyl-ACP <-> NADP + 8-methyl-3-hydroxy-nonanoyl-ACP  (cytosol)
   Genes: KQ958155_1_17

43. 10-methyl-3-oxo-undecanoyl-ACP:NADP+ oxidoreductase, EC 1.1.1.100
   H+ + NADPH + 10-methyl-3-oxo-undecanoyl-ACP <-> NADP + 10-methyl-3-hydroxy-undecanoyl-ACP  (cytosol)
   Genes: KQ958155_1_17

44. 12-methyl-3-oxo-tridecanoyl-ACP:NADP+ oxidoreductase, EC 1.1.1.100
   H+ + NADPH + 12-methyl-3-oxo-tridecanoyl-ACP <-> NADP + 12-methyl-3-hydroxy-tridecanoyl-ACP  (cytosol)
   Genes: KQ958155_1_17

45. 14-methyl-3-oxo-pentadecanoyl-ACP:NADP+ oxidoreductase, EC 1.1.1.100
   H+ + NADPH + 14-methyl-3-oxo-pentadecanoyl-ACP <-> NADP + 14-methyl-3-hydroxy-pentadecanoyl-ACP  (cytosol)
   Genes: KQ958155_1_17

46. 3-Hydroxyoctodecanoyl-ACP:NADP+ oxidoreductase, EC 1.1.1.100
   H+ + NADPH + 3-Oxooctodecanoyl-ACP <-> NADP + 3-Hydroxyoctodecanoyl-ACP  (cytosol)
   Genes: KQ958155_1_17

47. 3-oxoacyl-[acyl-carrier-protein] synthase (n-C12:1), EC 2.3.1.179, 2.3.1.41
   H+ + Malonyl-acyl-carrierprotein- + cis-dec-3-enoyl-[acyl-carrier protein] -> CO2 + ACP + 3-oxo-cis-dodec-5-enoyl-[acyl-carrier protein]  (cytosol)
   Genes: KQ958155_1_14

48. 3-oxoacyl-[acyl-carrier-protein] reductase (n-C12:1), EC 1.1.1.100
   H+ + NADPH + 3-oxo-cis-dodec-5-enoyl-[acyl-carrier protein] <-> NADP + (R)-3-hydroxy-cis-dodec-5-enoyl-[acyl-carrier protein]  (cytosol)
   Genes: KQ958155_1_17

49. 3-oxoacyl-[acyl-carrier-protein] synthase (n-C14:1), EC 2.3.1.179, 2.3.1.41
   H+ + Malonyl-acyl-carrierprotein- + cis-dodec-5-enoyl-[acyl-carrier protein] -> CO2 + ACP + 3-oxo-cis-myristol-7-eoyl-[acyl-carrier protein]  (cytosol)
   Genes: KQ958155_1_14

50. 3-oxoacyl-[acyl-carrier-protein] reductase (n-C14:1), EC 1.1.1.100
   H+ + NADPH + 3-oxo-cis-myristol-7-eoyl-[acyl-carrier protein] <-> NADP + (R)-3-hydroxy-cis-myristol-7-eoyl-[acyl-carrier protein]  (cytosol)
   Genes: KQ958155_1_17

51. 3-oxoacyl-[acyl-carrier-protein] synthase (n-C16:1), EC 2.3.1.179, 2.3.1.41
   H+ + Malonyl-acyl-carrierprotein- + Tetradecenoyl-ACP -> CO2 + ACP + 3-oxo-cis-palm-9-eoyl-[acyl-carrier protein]  (cytosol)
   Genes: KQ958155_1_14

52. 3-oxoacyl-[acyl-carrier-protein] reductase (n-C16:1), EC 1.1.1.100
   H+ + NADPH + 3-oxo-cis-palm-9-eoyl-[acyl-carrier protein] <-> NADP + (R)-3-hydroxy-cis-palm-9-eoyl-[acyl-carrier protein]  (cytosol)
   Genes: KQ958155_1_17

53. 3-oxoacyl-[acyl-carrier-protein] synthase (n-C18:0), EC 2.3.1.179, 2.3.1.41
   H+ + Malonyl-acyl-carrierprotein- + Palmitoyl-ACP -> CO2 + ACP + 3-Oxooctadecanoyl-[acyl-carrier protein]  (cytosol)
   Genes: KQ958155_1_14

54. 3-oxoacyl-[acyl-carrier-protein] reductase (n-C18:0), EC 1.1.1.100
   H+ + NADPH + 3-Oxooctadecanoyl-[acyl-carrier protein] <-> NADP + R-3-Hydroxyoctadecanoyl-acyl-carrierprotein-  (cytosol)
   Genes: KQ958155_1_17

55. 3-oxoacyl-[acyl-carrier-protein] synthase (n-C18:1), EC 2.3.1.179, 2.3.1.41
   H+ + Malonyl-acyl-carrierprotein- + Hexadecenoyl-ACP -> CO2 + ACP + 3-oxo-cis-vacc-11-enoyl-[acyl-carrier protein]  (cytosol)
   Genes: KQ958155_1_14

56. 3-oxoacyl-[acyl-carrier-protein] reductase (n-C18:1), EC 1.1.1.100
   H+ + NADPH + 3-oxo-cis-vacc-11-enoyl-[acyl-carrier protein] <-> NADP + (R)-3-hydroxy-cis-vacc-11-enoyl-[acyl-carrier protein]  (cytosol)
   Genes: KQ958155_1_17

57. beta-ketoacyl-ACP synthase (2), EC 2.3.1.180
   H+ + Acetyl-CoA + Malonyl-acyl-carrierprotein- -> CO2 + CoA + Acetoacetyl-ACP  (cytosol)
   Genes: KQ958155_1_19

58. b-ketoacyl synthetase (Iso-C14:0), EC 2.3.1.179, 2.3.1.41
   12 H+ + 8 NADPH + 4 Malonyl-acyl-carrierprotein- + Iso-C6:0 ACP -> 4 H2O + 4 CO2 + 8 NADP + 4 ACP + Iso-C14:0 ACP  (cytosol)
   Genes: KQ958155_1_14

59. b-ketoacyl synthetase (Iso-C15:0), EC 2.3.1.179, 2.3.1.41
   12 H+ + 8 NADPH + 4 Malonyl-acyl-carrierprotein- + Iso-C7:0 ACP -> 4 H2O + 4 CO2 + 8 NADP + 4 ACP + iso-C15:0 ACP  (cytosol)
   Genes: KQ958155_1_14

60. b-ketoacyl synthetase (C15:0), EC 2.3.1.179, 2.3.1.41
   15 H+ + 10 NADPH + 5 Malonyl-acyl-carrierprotein- + Fatty Acid (n-C5:0 ACP) -> 5 H2O + 5 CO2 + 10 NADP + 5 ACP + pentadecanoyl-ACP (n-C15:0ACP)  (cytosol)
   Genes: KQ958155_1_14

61. b-ketoacyl synthetase (Iso-C16:0), EC 2.3.1.179, 2.3.1.41
   15 H+ + 10 NADPH + 5 Malonyl-acyl-carrierprotein- + Iso-C6:0 ACP -> 5 H2O + 5 CO2 + 10 NADP + 5 ACP + Iso-C16:0 ACP  (cytosol)
   Genes: KQ958155_1_14

62. b-ketoacyl synthetase (C17:0), EC 2.3.1.179, 2.3.1.41
   18 H+ + 12 NADPH + 6 Malonyl-acyl-carrierprotein- + Fatty Acid (n-C5:0 ACP) -> 6 H2O + 6 CO2 + 12 NADP + 6 ACP + heptadecanoyl-ACP (n-C17:0ACP)  (cytosol)
   Genes: KQ958155_1_14

Subsystem: streptorubin B biosynthesis